One subsystem of AGORA2 Escherichia coli UM146, a genome-scale metabolic model of Escherichia coli UM146, version 2.01: 5 reactions and 5 genes.

1. Propanoate:CoA ligase (AMP-forming) irreversible
   ATP + H+ + Propionate => Propinol adenylate + Diphosphate  (cytosol)
   Genes: UM146_RS21310

2. Propinol Adenylate:Coa Ligase (AMP-Forming) Ec:6.2.1.17 Ec:6.2.1.1
   Propinol adenylate + CoA <=> AMP + H+ + Propanoyl-CoA  (cytosol)
   Genes: UM146_RS21310

3. ATP:(R)-Glycerate 3-Phosphotransferase Ec:2.7.1.31
   ATP + D-glycerate => 3-Phospho-D-glycerate + ADP + H+  (cytosol)
   Genes: UM146_RS15365 or UM146_RS23170

4. Isocitrate:NADP+ Oxidoreductase (Decarboxylating) Ec:1.1.1.42
   Isocitrate + NADP+ <=> oxalatosuccinate(3-) + H+ + NADPH  (cytosol)
   Genes: UM146_RS12085 or UM146_RS26535

5. Oxalosuccinate:NADP+ Oxidoreductase (Decarboxylating) Ec:1.1.1.42
   oxalatosuccinate(3-) + H+ => 2-Oxoglutarate + CO2  (cytosol)
   Genes: UM146_RS12085 or UM146_RS26535

Subsystem: Unassigned